Pentose phosphate pathway in Streptococcus pneumoniae GA41538
Subsystem of AGORA2 Streptococcus pneumoniae GA41538, a genome-scale metabolic model of Streptococcus pneumoniae GA41538, version 2.01. It holds 18 reactions and 19 genes.

1. beta-D-Glucose-6-phosphateNADP+ 1-oxoreductase, EC 1.1.1.49
   beta-D-glucose 6-phosphate + NADP+ <=> 6-phospho-D-glucono-1,5-lactone + H+ + NADPH  (cytosol)
   Genes: 760813.3.1308_46.peg
   MetaNetX MNXR2456

2. 6-Phosphogluconolactonase, EC 3.1.1.31
   6-phospho-D-glucono-1,5-lactone + H2O => 6-Phospho-D-gluconate + H+  (cytosol)
   Genes: 760813.3.1571_32.peg
   Rhea 12559; KEGG R02035; MetaNetX MNXR102539

3. Phosphogluconate Dehydrogenase, EC 1.1.1.351, 1.1.1.44
   6-Phospho-D-gluconate + NADP+ => CO2 + NADPH + D-ribulose 5-phosphate(2-)  (cytosol)
   Genes: 760813.3.438_18.peg or 760813.3.439_18.peg
   Rhea 10119; KEGG R01528; MetaNetX MNXR100389

4. Ribulose 5-Phosphate 3-Epimerase, EC 5.1.3.1
   D-ribulose 5-phosphate(2-) <=> D-xylulose 5-phosphate(2-)  (cytosol)
   Genes: SPAR72_RS13440 or SPAR72_RS11650
   KEGG R01529; MetaNetX MNXR104083

5. Transketolase, EC 2.2.1.1
   alpha-D-Ribose 5-phosphate + D-xylulose 5-phosphate(2-) <=> Glyceraldehyde 3-phosphate + Sedoheptulose 7-phosphate  (cytosol)
   Genes: 760813.3.1686_42.peg or 760813.3.2098_42.peg or 760813.3.2190_43.peg or 760813.3.2191_44.peg
   MetaNetX MNXR104868

6. 2-Deoxy-D-ribose-5-phosphate acetaldehyde-lyase, EC 4.1.2.4
   2-deoxy-D-ribose 5-phosphate(2-) <=> Acetaldehyde + Glyceraldehyde 3-phosphate  (cytosol)
   Genes: SPAR72_RS08180
   MetaNetX MNXR50871

7. Transaldolase, EC 2.2.1.2
   Glyceraldehyde 3-phosphate + Sedoheptulose 7-phosphate <=> D-Erythrose 4-phosphate + D-Fructose 6-phosphate  (cytosol)
   Genes: 760813.3.332_41.peg
   KEGG R01827; MetaNetX MNXR104715

8. Sedoheptulose 1,7-bisphosphate D-glyceraldehyde-3-phosphate-lyase, EC 4.1.2.13
   Sedoheptulose 1,7-bisphosphate <=> Dihydroxyacetone phosphate + D-Erythrose 4-phosphate  (cytosol)
   Genes: SPAR72_RS07130
   MetaNetX MNXR2186

9. Transketolase, EC 2.2.1.1
   D-Erythrose 4-phosphate + D-xylulose 5-phosphate(2-) <=> D-Fructose 6-phosphate + Glyceraldehyde 3-phosphate  (cytosol)
   Genes: 760813.3.1686_42.peg or 760813.3.2098_42.peg or 760813.3.2190_43.peg or 760813.3.2191_44.peg
   KEGG R01830; MetaNetX MNXR104869

10. ATPSedoheptulose 7-phosphate 1-phosphotransferase, EC 2.7.1.11
   ATP + Sedoheptulose 7-phosphate => ADP + H+ + Sedoheptulose 1,7-bisphosphate  (cytosol)
   Genes: SPAR72_RS08480
   MetaNetX MNXR4174

11. Ribose-5-Phosphate Isomerase, EC 5.3.1.6
   alpha-D-Ribose 5-phosphate <=> D-ribulose 5-phosphate(2-)  (cytosol)
   Genes: SPAR72_RS08110
   MetaNetX MNXR104084

12. glucose 6-phosphate dehydrogenase
   D-Glucose 6-phosphate + NADP+ => 6-phospho-D-glucono-1,5-lactone + H+ + NADPH  (cytosol)
   Genes: 760813.3.1308_46.peg

13. Phosphopentomutase, EC 5.4.2.-, 5.4.2.2, 5.4.2.7
   alpha-D-Ribose 1-phosphate <=> alpha-D-Ribose 5-phosphate  (cytosol)
   Genes: SPAR72_RS08115
   MetaNetX MNXR103115

14. Phosphoribosylpyrophosphate Synthetase, EC 2.7.6.1
   ATP + alpha-D-Ribose 5-phosphate <=> AMP + H+ + 5-Phospho-alpha-D-ribose 1-diphosphate  (cytosol)
   Genes: SPAR72_RS04530 or SPAR72_RS09395
   MetaNetX MNXR103215

15. L-ribulokinase (L-ribulose), EC 2.7.1.16
   ATP + L-Ribulose => ADP + H+ + L-Ribulose 5-phosphate  (cytosol)
   MetaNetX MNXR5448

16. Xylitol Dehydrogenase (D-Xyulose-Forming), EC 1.1.1.9
   NAD+ + xylitol <=> H+ + NADH + D-xylulose  (cytosol)
   Genes: SPAR72_RS10100
   MetaNetX MNXR84426

17. Xylulokinase, EC 2.7.1.17
   ATP + D-xylulose => ADP + H+ + D-xylulose 5-phosphate(2-)  (cytosol)
   KEGG R01639; MetaNetX MNXR105255

18. 2-Deoxy-D-Ribose 1-Phosphate 1, 5-Phosphomutase Ec:5.4.2.7
   2-Deoxy-D-ribose 1-phosphate <=> 2-deoxy-D-ribose 5-phosphate(2-)  (cytosol)
   Genes: SPAR72_RS08115
   MetaNetX MNXR4396

Genes: SPAR72_RS08180, SPAR72_RS07130, 760813.3.1308_46.peg, 760813.3.438_18.peg, 760813.3.439_18.peg, SPAR72_RS08480, 760813.3.1571_32.peg, SPAR72_RS08115, SPAR72_RS04530, SPAR72_RS09395, SPAR72_RS13440, SPAR72_RS11650, SPAR72_RS08110, 760813.3.332_41.peg, 760813.3.1686_42.peg, 760813.3.2098_42.peg, 760813.3.2190_43.peg, 760813.3.2191_44.peg, SPAR72_RS10100